adenine and adenosine salvage I in an organism or community that the file does not name
Subsystem of Leptolyngbya_sp.O-77 (paromita98/RECONSTRUCTION-OF-GENOME-SCALE-METABOLIC-MODEL), a genome-scale metabolic model of an organism or community that the file does not name. It holds 15 reactions and 2 genes.

1. Adenosine:phosphate alpha-D-ribosyltransferase, EC 2.4.2.1
   Phosphate + Adenosine ⇌ Adenine + Ribose 1-phosphate  (cytosol)
   Genes: NZ_AP017367_1_1898637_1899503

2. AMP:diphosphate phospho-D-ribosyltransferase, EC 2.4.2.7
   Adenine + PRPP → PPi + H+ + AMP  (cytosol)
   Genes: NZ_AP017367_1_1207326_1206817

3. Deoxyadenosine:orthophosphate ribosyltransferase, EC 2.4.2.1
   Phosphate + Deoxyadenosine ⇌ Adenine + deoxyribose-1-phosphate  (cytosol)
   Genes: NZ_AP017367_1_1898637_1899503

4. Deoxyguanosine:orthophosphate ribosyltransferase, EC 2.4.2.1
   Phosphate + Deoxyguanosine ⇌ Guanine + deoxyribose-1-phosphate  (cytosol)
   Genes: NZ_AP017367_1_1898637_1899503

5. GMP:diphosphate 5-phospho-alpha-D-ribosyltransferase, EC 2.4.2.7
   PRPP + Guanine → PPi + H+ + GMP  (cytosol)
   Genes: NZ_AP017367_1_1207326_1206817

6. guanosine:phosphate alpha-D-ribosyltransferase, EC 2.4.2.1
   Phosphate + Guanosine ⇌ Ribose 1-phosphate + Guanine  (cytosol)
   Genes: NZ_AP017367_1_1898637_1899503

7. inosine:phosphate alpha-D-ribosyltransferase, EC 2.4.2.1
   Phosphate + Inosine ⇌ Ribose 1-phosphate + HYXN  (cytosol)
   Genes: NZ_AP017367_1_1898637_1899503

8. Deoxyinosine:orthophosphate ribosyltransferase, EC 2.4.2.1
   Phosphate + Deoxyinosine ⇌ HYXN + deoxyribose-1-phosphate  (cytosol)
   Genes: NZ_AP017367_1_1898637_1899503

9. deoxyuridine:orthophosphate 2-deoxy-D-ribosyltransferase, EC 2.4.2.1
   Phosphate + Deoxyuridine ⇌ Uracil + deoxyribose-1-phosphate  (cytosol)
   Genes: NZ_AP017367_1_1898637_1899503

10. purine-nucleoside:phosphate ribosyltransferase, EC 2.4.2.1
   Phosphate + Nebularine ⇌ Ribose 1-phosphate + Purine  (cytosol)
   Genes: NZ_AP017367_1_1898637_1899503

11. N-Ribosylnicotinamide:orthophosphate ribosyltransferase, EC 2.4.2.1
   Phosphate + N-Ribosylnicotinamide → H+ + Ribose 1-phosphate + Nicotinamide  (cytosol)
   Genes: NZ_AP017367_1_1898637_1899503

12. Nicotinate D-ribonucleoside:orthophosphate ribosyltransferase, EC 2.4.2.1
   Phosphate + Nicotinate D-ribonucleoside → H+ + Ribose 1-phosphate + Niacin  (cytosol)
   Genes: NZ_AP017367_1_1898637_1899503

13. Xanthosine:orthophosphate ribosyltransferase, EC 2.4.2.1
   Phosphate + Xanthosine → Ribose 1-phosphate + XAN  (cytosol)
   Genes: NZ_AP017367_1_1898637_1899503

14. 1-(5'-Phosphoribosyl)-5-amino-4-imidazolecarboxamide:pyrophosphate phosphoribosyltransferase, EC 2.4.2.7
   PRPP + 5-Amino-4-imidazolecarboxyamide → PPi + H+ + AICAR  (cytosol)
   Genes: NZ_AP017367_1_1207326_1206817

15. adenine phosphoribosyltransferase, EC 2.4.2.7
   PPi + H+ + AICAR ⇌ PRPP + C04051  (cytosol)
   Genes: NZ_AP017367_1_1207326_1206817

Genes: NZ_AP017367_1_1207326_1206817, NZ_AP017367_1_1898637_1899503